ecModel_batch (SysBioChalmers/EnzymeConstrained_humanModels): Carnitine shuttle (peroxisomal)
Organism: Homo sapiens
18 reactions and 5 genes.

1. HMR_3033
   L-carnitine [cytosol] + L-octanoylcarnitine [peroxisome] => L-carnitine [peroxisome] + L-octanoylcarnitine [cytosol]
   Genes: SLC25A20

2. (reversible) (HMR_3033_REV)
   L-carnitine [peroxisome] + L-octanoylcarnitine [cytosol] => L-carnitine [cytosol] + L-octanoylcarnitine [peroxisome]
   Genes: SLC25A20

3. HMR_3035
   L-carnitine [cytosol] + O-propanoylcarnitine [peroxisome] => L-carnitine [peroxisome] + O-propanoylcarnitine [cytosol]
   Genes: SLC25A20

4. (reversible) (HMR_3035_REV)
   L-carnitine [peroxisome] + O-propanoylcarnitine [cytosol] => L-carnitine [cytosol] + O-propanoylcarnitine [peroxisome]
   Genes: SLC25A20

5. (No1) (HMR_3029No1)
   L-carnitine [cytosol] + O-acetylcarnitine [peroxisome] + 7.215e-06 prot_P43155 [extracellular] => L-carnitine [peroxisome] + O-acetylcarnitine [cytosol]
   Genes: CRAT

6. (reversible) (arm) (arm_HMR_3028_REV)
   L-carnitine + malonyl-CoA => pmet_HMR_3028_REV  (peroxisome)
   Genes: CPT1A or CPT1B

7. (reversible) (No1) (HMR_3028_REVNo1)
   0.0057438 prot_P50416 [extracellular] + pmet_HMR_3028_REV [peroxisome] => CoA [peroxisome] + malonyl-carnitin [peroxisome]
   Genes: CPT1A

8. (arm) (arm_HMR_3028)
   CoA + malonyl-carnitin => pmet_HMR_3028  (peroxisome)
   Genes: CPT1A or CPT1B

9. (No1) (HMR_3028No1)
   0.0057438 prot_P50416 [extracellular] + pmet_HMR_3028 [peroxisome] => L-carnitine [peroxisome] + malonyl-CoA [peroxisome]
   Genes: CPT1A

10. (reversible) (No1) (HMR_3029_REVNo1)
   L-carnitine [peroxisome] + O-acetylcarnitine [cytosol] + 7.215e-06 prot_P43155 [extracellular] => L-carnitine [cytosol] + O-acetylcarnitine [peroxisome]
   Genes: CRAT

11. (No1) (HMR_3030No1)
   CoA [peroxisome] + O-acetylcarnitine [peroxisome] + 7.215e-06 prot_P43155 [extracellular] => acetyl-CoA [peroxisome] + L-carnitine [peroxisome]
   Genes: CRAT

12. (reversible) (No1) (HMR_3030_REVNo1)
   acetyl-CoA [peroxisome] + L-carnitine [peroxisome] + 7.215e-06 prot_P43155 [extracellular] => CoA [peroxisome] + O-acetylcarnitine [peroxisome]
   Genes: CRAT

13. (reversible) (No1) (HMR_3034_REVNo1)
   L-carnitine [peroxisome] + octanoyl-CoA [peroxisome] + 0.00075689 prot_Q9UKG9 [extracellular] => CoA [peroxisome] + L-octanoylcarnitine [peroxisome]
   Genes: CROT

14. (No1) (HMR_3034No1)
   CoA [peroxisome] + L-octanoylcarnitine [peroxisome] + 0.00075689 prot_Q9UKG9 [extracellular] => L-carnitine [peroxisome] + octanoyl-CoA [peroxisome]
   Genes: CROT

15. (reversible) (No1) (HMR_3037_REVNo1)
   L-carnitine [peroxisome] + propanoyl-CoA [peroxisome] + 7.215e-06 prot_P43155 [extracellular] => CoA [peroxisome] + O-propanoylcarnitine [peroxisome]
   Genes: CRAT

16. (No1) (HMR_3037No1)
   CoA [peroxisome] + O-propanoylcarnitine [peroxisome] + 7.215e-06 prot_P43155 [extracellular] => L-carnitine [peroxisome] + propanoyl-CoA [peroxisome]
   Genes: CRAT

17. (No2) (HMR_3028No2)
   0.0057438 prot_Q92523 [extracellular] + pmet_HMR_3028 [peroxisome] => L-carnitine [peroxisome] + malonyl-CoA [peroxisome]
   Genes: CPT1B

18. (reversible) (No2) (HMR_3028_REVNo2)
   0.0057438 prot_Q92523 [extracellular] + pmet_HMR_3028_REV [peroxisome] => CoA [peroxisome] + malonyl-carnitin [peroxisome]
   Genes: CPT1B